Path2Models BMID000000141578: Styrene degradation
Organism: Anaeromyxobacter dehalogenans (strain 2CP-C)
8 reactions and 11 genes.
The model assigns no subsystems; reactions are grouped by the KEGG pathway of their KEGG reaction, so a group may be only a fragment of its pathway. Arrows are two-way because the pipeline did not curate directions.

1. Homogentisate:oxygen 1,2-oxidoreductase (decyclizing) (MNXR2959_i), EC 1.13.11.5
   H(+) + 4-maleylacetoacetate <-> homogentisate + dioxygen  (intracellular)
   Genes: Adeh_3423 or MetaCyc_GI2Z_3472_MONOMER

2. Phenylacetaldehyde:NAD+ oxidoreductase (MNXR652_i), EC 1.2.1.39, 1.2.1.5
   H2O + phenylacetaldehyde + NAD(+) <-> 2 H(+) + NADH(2-) + phenylacetate  (intracellular)
   Genes: Adeh_1143

3. 2-phenylacetamide amidohydrolase (MNXR706_i), EC 3.5.1.4
   H(+) + H2O + 2-phenylacetamide <-> H(+) + NH4(+) + phenylacetate  (intracellular)
   Genes: Adeh_2922 or Adeh_3433

4. R05551 (MNXR55043_i), EC 3.5.1.4, 3.5.1.49
   H2O + acrylamide <-> acrylate + NH4(+)  (intracellular)
   Genes: Adeh_2922 or Adeh_3433 or MetaCyc_GI2Z_3986_MONOMER or MetaCyc_GI2Z_2963_MONOMER or MetaCyc_GI2Z_3482_MONOMER

5. Acrylonitrile aminohydrolase (MNXR9964_i), EC 3.5.5.1, 3.5.5.5, 3.5.5.7
   H(+) + 2 H2O + acrylonitrile <-> H(+) + acrylate + NH4(+)  (intracellular)

6. acrylamide hydro-lyase (MNXR11690_i), EC 4.2.1.66, 4.2.1.84
   H2O + acrylonitrile <-> acrylamide  (intracellular)

7. 4-Maleylacetoacetate cis-trans-isomerase (MNXR3379_i), EC 5.2.1.2
   4-maleylacetoacetate <-> 4-fumarylacetoacetate(2-)  (intracellular)
   Genes: MetaCyc_GI2Z_3470_MONOMER

8. 4-fumarylacetoacetate fumarylhydrolase (MNXR2339_i), EC 3.7.1.2
   H2O + 4-fumarylacetoacetate(2-) <-> H(+) + acetoacetate + fumarate(2-)  (intracellular)
   Genes: Adeh_3420 or MetaCyc_GI2Z_3469_MONOMER